Shewanella_oneidensis_MR-1_SEED_model (yw595/SEED): Valine, leucine and isoleucine biosynthesis
Organism: Shewanella oneidensis
10 reactions and 7 genes.
The model file names no subsystems; reactions are grouped by the subsystem or pathway that their identifiers have in BiGG, VMH, KEGG or MetaCyc, so a group may be only a fragment of its pathway.

- H2O + Acetyl-CoA + 3-Methyl-2-oxobutanoate -> CoA + H+ + 2-Isopropylmalate in the cytosol. 3-Carboxy-3-hydroxy-4-methylpentanoate 3-methyl-2-oxobutanoate-lyase (EC 4.1.3.12), encoded by peg.3795.
- 2-Isopropylmalate <-> H2O + 2-Isopropylmaleate in the cytosol. 2-Isopropylmalate hydro-lyase (EC 4.2.1.33), encoded by peg.3792 and peg.3793.
- 3-Isopropylmalate <-> H2O + 2-Isopropylmaleate in the cytosol. 3-Isopropylmalate hydro-lyase (EC 4.2.1.33), encoded by peg.3792 and peg.3793.
- 2-Aceto-2-hydroxybutanoate <-> (R)-3-Hydroxy-3-methyl-2-oxopentanoate in the cytosol. (S)-2-Aceto-2-hydroxybutanoate:NADP+ oxidoreductase (isomerizing) (EC 1.1.1.86), encoded by peg.3901.
- NADP + 2,3-Dihydroxy-3-methylvalerate <-> NADPH + H+ + (R)-3-Hydroxy-3-methyl-2-oxopentanoate in the cytosol. (R)-2,3-Dihydroxy-3-methylpentanoate:NADP+ oxidoreductase (EC 1.1.1.86), encoded by peg.3901.
- H2O + NAD + L-Isoleucine <-> NADH + NH3 + H+ + 3MOP in the cytosol. L-Isoleucine:NAD+ oxidoreductase(deaminating) (EC 1.4.1.9), encoded by peg.2356.
- NADP + 2,3-Dihydroxy-isovalerate <-> NADPH + H+ + 2-Oxo-3-hydroxyisovalerate in the cytosol. (R)-2,3-Dihydroxy-3-methylbutanoate:NADP+ oxidoreductase (EC 1.1.1.86), encoded by peg.3901.
- 2,3-Dihydroxy-3-methylvalerate -> H2O + 3MOP in the cytosol. (R)-2,3-Dihydroxy-3-methylpentanoate hydro-lyase (EC 4.2.1.9), encoded by peg.3897.
- NAD + 3-Isopropylmalate <-> NADH + H+ + 2-isopropyl-3-oxosuccinate in the cytosol. 3-Isopropylmalate:NAD+ oxidoreductase (EC 1.1.1.85), encoded by peg.3794.
- H+ + 2-isopropyl-3-oxosuccinate -> CO2 + 4MOP in the cytosol. 2-Oxo-4-methyl-3-carboxypentanoate decarboxylation, spontaneous (no gene).

Genes: peg.3792, peg.3793, peg.3795, peg.3901, peg.2356, peg.3897, peg.3794